Mergem of Model Exported from COBRA Toolbox translated to bigg (mergem v1.1.0) (felipeg210303/GEMcompare): Glycerophospholipid metabolism
Organism: an organism or community that the file does not name
10 reactions.
The model file names no subsystems; reactions are grouped by the subsystem or pathway that their identifiers have in BiGG, VMH, KEGG or MetaCyc, so a group may be only a fragment of its pathway.

1. CDP-diacylglycerol--serine O-phosphatidyltransferase (EC 2.7.8.8) (PSSA160)
   CDP-1,2-dihexadecanoylglycerol + L-Serine → CMP + H+ + phosphatidylserine dihexadecanoyl|phosphatidylserine (dihexadecanoyl, n-C16:0)  (cytoplasm)

2. Phosphatidylserine decarboxylase (EC 4.1.1.65) (PSD160)
   2 H+ + phosphatidylserine dihexadecanoyl|phosphatidylserine (dihexadecanoyl, n-C16:0) ⇌ CO2 + Phosphatidylethanolamine (dihexadecanoyl, n-C16:0)  (cytoplasm)

3. Cardiolipin synthase (n-C12:0) (R_CLPNS120pp)
   2 Phosphatidylglycerol (didodecanoyl, n-C12:0) ⇌ Cardiolipin (tetradodecanoyl, n-C12:0) + Glycerol  (cytoplasm)

4. Glycerol kinase (GLYKm), EC 2.7.1.30
   ATP + Glycerol → ADP + Glycerol 3-phosphate + H+  (cytoplasm)

5. Phosphatidylglycerol synthase (n-C16:0) (R_PGSA160), EC 2.7.8.5
   CDP-1,2-dihexadecanoylglycerol + Glycerol 3-phosphate → CMP + H+ + Phosphatidylglycerophosphate (dihexadecanoyl, n-C16:0)  (cytoplasm)

6. Phosphate:acyl-ACP acyltransferase PlsX;Acyl-phosphate:glycerol-3-phosphate O-acyltransferase PlsY(BSU18070) (G3PAT160_c), EC 2.3.1.15
   Glycerol 3-phosphate + Palmitoyl-CoA (n-C16:0CoA) → 1-hexadecanoyl-sn-glycerol 3-phosphate + CoA  (cytoplasm)

7. Cardiolipin synthase (n-C16:0) (R_CLPNS160pp)
   2 Phosphatidylglycerol (dihexadecanoyl, n-C16:0) ⇌ Cardiolipin (tetrahexadecanoyl, n-C16:0) + Glycerol  (cytoplasm)

8. Cardiolipin synthase (n-C18:0) (R_CLPNS180pp)
   2 Phosphatidylglycerol (dioctadecanoyl, n-C18:0) ⇌ Cardiolipin (tetraoctadecanoyl, n-C18:0) + Glycerol  (cytoplasm)

9. Phsophatidyl-L-serinecarboxy-lyase (R02055)
   Phosphatidylserine → CO2 + Phosphatidylethanolamine  (cytoplasm)

10. Phosphatidylserine decarboxylase (EC 4.1.1.65) (PSD180)
   2 H+ + phosphatidylserine dioctadecanoyl|phosphatidylserine (dioctadecanoyl, n-C18:0) ⇌ CO2 + Phosphatidylethanolamine (dioctadecanoyl, n-C18:0)  (cytoplasm)